Organism: Homo sapiens

Associated metabolites:
PA(20:3(5Z,8Z,11Z)-O(14R,15S)/20:3(8Z,11Z,14Z)); PA(20:3(5Z,8Z,11Z)-O(14R,15S)/20:4(5Z,8Z,11Z,14Z)); PA(20:3(5Z,8Z,11Z)-O(14R,15S)/20:4(8Z,11Z,14Z,17Z)); PA(20:3(5Z,8Z,11Z)-O(14R,15S)/20:5(5Z,8Z,11Z,14Z,17Z)); PA(20:3(5Z,8Z,11Z)-O(14R,15S)/21:0); PA(20:3(5Z,8Z,11Z)-O(14R,15S)/22:0); PA(20:3(5Z,8Z,11Z)-O(14R,15S)/22:1(13Z)); PA(20:3(5Z,8Z,11Z)-O(14R,15S)/22:2(13Z,16Z)); PA(20:3(5Z,8Z,11Z)-O(14R,15S)/22:4(7Z,10Z,13Z,16Z)); PA(20:3(5Z,8Z,11Z)-O(14R,15S)/22:5(4Z,7Z,10Z,13Z,16Z)); PA(20:3(5Z,8Z,11Z)-O(14R,15S)/22:5(7Z,10Z,13Z,16Z,19Z)); PA(20:3(5Z,8Z,11Z)-O(14R,15S)/22:6(4Z,7Z,10Z,13Z,16Z,19Z)); PA(20:3(5Z,8Z,11Z)-O(14R,15S)/24:0); PA(20:3(5Z,8Z,11Z)-O(14R,15S)/24:1(15Z)); PA(20:3(5Z,8Z,11Z)-O(14R,15S)/2:0); PA(20:3(5Z,8Z,11Z)-O(14R,15S)/8:0); PA(20:3(5Z,8Z,11Z)-O(14R,15S)/a-13:0); PA(20:3(5Z,8Z,11Z)-O(14R,15S)/a-15:0); PA(20:3(5Z,8Z,11Z)-O(14R,15S)/a-17:0); PA(20:3(5Z,8Z,11Z)-O(14R,15S)/a-21:0); PA(20:3(5Z,8Z,11Z)-O(14R,15S)/a-25:0); PA(20:3(5Z,8Z,11Z)-O(14R,15S)/i-12:0); PA(20:3(5Z,8Z,11Z)-O(14R,15S)/i-13:0); PA(20:3(5Z,8Z,11Z)-O(14R,15S)/i-14:0); PA(20:3(5Z,8Z,11Z)-O(14R,15S)/i-15:0); PA(20:3(5Z,8Z,11Z)-O(14R,15S)/i-16:0); PA(20:3(5Z,8Z,11Z)-O(14R,15S)/i-17:0); PA(20:3(5Z,8Z,11Z)-O(14R,15S)/i-18:0); PA(20:3(5Z,8Z,11Z)-O(14R,15S)/i-19:0); PA(20:3(5Z,8Z,11Z)-O(14R,15S)/i-20:0); PA(20:3(5Z,8Z,11Z)-O(14R,15S)/i-21:0); PA(20:3(5Z,8Z,11Z)-O(14R,15S)/i-22:0); PA(20:3(5Z,8Z,11Z)-O(14R,15S)/i-24:0); PA(20:3(5Z,8Z,11Z)-O(14R,15S)/P-16:0); PA(20:3(5Z,8Z,11Z)/14:0); PA(20:3(5Z,8Z,11Z)/14:1(9Z)); PA(20:3(5Z,8Z,11Z)/15:0); PA(20:3(5Z,8Z,11Z)/16:0); PA(20:3(5Z,8Z,11Z)/16:1(9Z)); PA(20:3(5Z,8Z,11Z)/18:0); PA(20:3(5Z,8Z,11Z)/18:1(11Z)); PA(20:3(5Z,8Z,11Z)/18:1(12Z)-2OH(9,10)); PA(20:3(5Z,8Z,11Z)/18:1(12Z)-O(9S,10R)); PA(20:3(5Z,8Z,11Z)/18:1(9Z)); PA(20:3(5Z,8Z,11Z)/18:1(9Z)-O(12,13)); PA(20:3(5Z,8Z,11Z)/18:2(10E,12Z)+=O(9)); PA(20:3(5Z,8Z,11Z)/18:2(9Z,11E)+=O(13)); PA(20:3(5Z,8Z,11Z)/18:2(9Z,12Z)); PA(20:3(5Z,8Z,11Z)/18:3(10,12,15)-OH(9)); PA(20:3(5Z,8Z,11Z)/18:3(6Z,9Z,12Z)); PA(20:3(5Z,8Z,11Z)/18:3(9,11,15)-OH(13)); PA(20:3(5Z,8Z,11Z)/18:3(9Z,12Z,15Z)); PA(20:3(5Z,8Z,11Z)/18:4(6Z,9Z,12Z,15Z)); PA(20:3(5Z,8Z,11Z)/20:0); PA(20:3(5Z,8Z,11Z)/20:1(11Z)); PA(20:3(5Z,8Z,11Z)/20:2(11Z,14Z)); PA(20:3(5Z,8Z,11Z)/20:3(5Z,11Z,14Z)-O(8,9)); PA(20:3(5Z,8Z,11Z)/20:3(5Z,8Z,11Z)); PA(20:3(5Z,8Z,11Z)/20:3(5Z,8Z,11Z)-O(14R,15S)); PA(20:3(5Z,8Z,11Z)/20:3(5Z,8Z,14Z)-O(11S,12R)); PA(20:3(5Z,8Z,11Z)/20:3(6,8,11)-OH(5)); PA(20:3(5Z,8Z,11Z)/20:3(8Z,11Z,14Z)); PA(20:3(5Z,8Z,11Z)/20:3(8Z,11Z,14Z)-2OH(5,6)); PA(20:3(5Z,8Z,11Z)/20:3(8Z,11Z,14Z)-O(5,6)); PA(20:3(5Z,8Z,11Z)/20:4(5E,8Z,12Z,14Z)-OH(11R)); PA(20:3(5Z,8Z,11Z)/20:4(5Z,7E,11Z,14Z)-OH(9)); PA(20:3(5Z,8Z,11Z)/20:4(5Z,8Z,10E,14Z)-OH(12S)); PA(20:3(5Z,8Z,11Z)/20:4(5Z,8Z,11Z,13E)+=O(15)); PA(20:3(5Z,8Z,11Z)/20:4(5Z,8Z,11Z,13E)-OH(15S)); PA(20:3(5Z,8Z,11Z)/20:4(5Z,8Z,11Z,14Z)); PA(20:3(5Z,8Z,11Z)/20:4(5Z,8Z,11Z,14Z)-OH(16R)); PA(20:3(5Z,8Z,11Z)/20:4(5Z,8Z,11Z,14Z)-OH(17)); PA(20:3(5Z,8Z,11Z)/20:4(5Z,8Z,11Z,14Z)-OH(18R)); PA(20:3(5Z,8Z,11Z)/20:4(5Z,8Z,11Z,14Z)-OH(19S)); PA(20:3(5Z,8Z,11Z)/20:4(5Z,8Z,11Z,14Z)-OH(20)); PA(20:3(5Z,8Z,11Z)/20:4(6E,8Z,11Z,13E)-2OH(5S,15S)); PA(20:3(5Z,8Z,11Z)/20:4(6E,8Z,11Z,14Z)+=O(5)); PA(20:3(5Z,8Z,11Z)/20:4(6E,8Z,11Z,14Z)-OH(5S)); PA(20:3(5Z,8Z,11Z)/20:4(6Z,8E,10E,14Z)-2OH(5S,12R)); PA(20:3(5Z,8Z,11Z)/20:4(7E,9E,11Z,13E)-3OH(5S,6R,15S)); PA(20:3(5Z,8Z,11Z)/20:4(8Z,11Z,14Z,17Z)); PA(20:3(5Z,8Z,11Z)/20:4(8Z,11Z,14Z,17Z)-2OH(5S,6R)); PA(20:3(5Z,8Z,11Z)/20:5(5Z,8Z,10E,14Z,17Z)-OH(12)); PA(20:3(5Z,8Z,11Z)/20:5(5Z,8Z,11Z,14Z,16E)-OH(18)); PA(20:3(5Z,8Z,11Z)/20:5(5Z,8Z,11Z,14Z,16E)-OH(18R)); PA(20:3(5Z,8Z,11Z)/20:5(5Z,8Z,11Z,14Z,17Z)); PA(20:3(5Z,8Z,11Z)/20:5(6E,8Z,11Z,14Z,17Z)-OH(5)); PA(20:3(5Z,8Z,11Z)/20:5(7Z,9Z,11E,13E,17Z)-3OH(5,6,15)); PA(20:3(5Z,8Z,11Z)/22:0); PA(20:3(5Z,8Z,11Z)/22:1(13Z)); PA(20:3(5Z,8Z,11Z)/22:2(13Z,16Z)); PA(20:3(5Z,8Z,11Z)/22:4(7Z,10Z,13Z,16Z)); PA(20:3(5Z,8Z,11Z)/22:5(4Z,7Z,10Z,13Z,16Z)); PA(20:3(5Z,8Z,11Z)/22:5(4Z,7Z,10Z,13Z,19Z)-O(16,17)); PA(20:3(5Z,8Z,11Z)/22:5(7Z,10Z,13Z,16Z,19Z)); PA(20:3(5Z,8Z,11Z)/22:6(4Z,7Z,10Z,12E,16Z,19Z)-OH(14)); PA(20:3(5Z,8Z,11Z)/22:6(4Z,7Z,10Z,13E,15E,19Z)-OH(17)); PA(20:3(5Z,8Z,11Z)/22:6(4Z,7Z,10Z,13Z,16Z,19Z)); PA(20:3(5Z,8Z,11Z)/22:6(4Z,7Z,11E,13Z,15E,19Z)-2OH(10S,17)); PA(20:3(5Z,8Z,11Z)/22:6(4Z,8Z,10Z,13Z,16Z,19Z)-OH(7)); PA(20:3(5Z,8Z,11Z)/22:6(5Z,7Z,10Z,13Z,16Z,19Z)-OH(4)); PA(20:3(5Z,8Z,11Z)/22:6(5Z,8E,10Z,13Z,15E,19Z)-2OH(7S, 17S)); PA(20:3(5Z,8Z,11Z)/24:0); PA(20:3(5Z,8Z,11Z)/24:1(15Z)); PA(20:3(5Z,8Z,11Z)/5-iso PGF2VI); PA(20:3(5Z,8Z,11Z)/6 keto-PGF1alpha); PA(20:3(5Z,8Z,11Z)/LTE4); PA(20:3(5Z,8Z,11Z)/PGD1); PA(20:3(5Z,8Z,11Z)/PGD2); PA(20:3(5Z,8Z,11Z)/PGE1); PA(20:3(5Z,8Z,11Z)/PGE2); PA(20:3(5Z,8Z,11Z)/PGF1alpha); PA(20:3(5Z,8Z,11Z)/PGF2alpha); PA(20:3(5Z,8Z,11Z)/PGJ2); PA(20:3(5Z,8Z,11Z)/TXB2); PA(20:3(5Z,8Z,14Z)-O(11S,12R)/10:0); PA(20:3(5Z,8Z,14Z)-O(11S,12R)/12:0); PA(20:3(5Z,8Z,14Z)-O(11S,12R)/13:0); PA(20:3(5Z,8Z,14Z)-O(11S,12R)/14:0); PA(20:3(5Z,8Z,14Z)-O(11S,12R)/14:1(9Z)); PA(20:3(5Z,8Z,14Z)-O(11S,12R)/15:0); PA(20:3(5Z,8Z,14Z)-O(11S,12R)/16:0); PA(20:3(5Z,8Z,14Z)-O(11S,12R)/16:1(9Z)); PA(20:3(5Z,8Z,14Z)-O(11S,12R)/17:0); PA(20:3(5Z,8Z,14Z)-O(11S,12R)/18:0); PA(20:3(5Z,8Z,14Z)-O(11S,12R)/18:1(11Z)); PA(20:3(5Z,8Z,14Z)-O(11S,12R)/18:1(9Z)); PA(20:3(5Z,8Z,14Z)-O(11S,12R)/18:2(9Z,11Z)); PA(20:3(5Z,8Z,14Z)-O(11S,12R)/18:2(9Z,12Z)); PA(20:3(5Z,8Z,14Z)-O(11S,12R)/18:3(6Z,9Z,12Z)); PA(20:3(5Z,8Z,14Z)-O(11S,12R)/18:3(9Z,12Z,15Z)); PA(20:3(5Z,8Z,14Z)-O(11S,12R)/18:4(6Z,9Z,12Z,15Z)); PA(20:3(5Z,8Z,14Z)-O(11S,12R)/19:0); PA(20:3(5Z,8Z,14Z)-O(11S,12R)/19:2(10Z,13Z)); PA(20:3(5Z,8Z,14Z)-O(11S,12R)/20:0); PA(20:3(5Z,8Z,14Z)-O(11S,12R)/20:1(11Z)); PA(20:3(5Z,8Z,14Z)-O(11S,12R)/20:2(11Z,14Z)); PA(20:3(5Z,8Z,14Z)-O(11S,12R)/20:3(5Z,8Z,11Z)); PA(20:3(5Z,8Z,14Z)-O(11S,12R)/20:3(8Z,11Z,14Z)); PA(20:3(5Z,8Z,14Z)-O(11S,12R)/20:4(5Z,8Z,11Z,14Z)); PA(20:3(5Z,8Z,14Z)-O(11S,12R)/20:4(8Z,11Z,14Z,17Z)); PA(20:3(5Z,8Z,14Z)-O(11S,12R)/20:5(5Z,8Z,11Z,14Z,17Z)); PA(20:3(5Z,8Z,14Z)-O(11S,12R)/21:0); PA(20:3(5Z,8Z,14Z)-O(11S,12R)/22:0); PA(20:3(5Z,8Z,14Z)-O(11S,12R)/22:1(13Z)); PA(20:3(5Z,8Z,14Z)-O(11S,12R)/22:2(13Z,16Z)); PA(20:3(5Z,8Z,14Z)-O(11S,12R)/22:4(7Z,10Z,13Z,16Z)); PA(20:3(5Z,8Z,14Z)-O(11S,12R)/22:5(4Z,7Z,10Z,13Z,16Z)); PA(20:3(5Z,8Z,14Z)-O(11S,12R)/22:5(7Z,10Z,13Z,16Z,19Z)); PA(20:3(5Z,8Z,14Z)-O(11S,12R)/22:6(4Z,7Z,10Z,13Z,16Z,19Z)); PA(20:3(5Z,8Z,14Z)-O(11S,12R)/24:0); PA(20:3(5Z,8Z,14Z)-O(11S,12R)/24:1(15Z)); PA(20:3(5Z,8Z,14Z)-O(11S,12R)/2:0); PA(20:3(5Z,8Z,14Z)-O(11S,12R)/8:0); PA(20:3(5Z,8Z,14Z)-O(11S,12R)/a-13:0); PA(20:3(5Z,8Z,14Z)-O(11S,12R)/a-15:0); PA(20:3(5Z,8Z,14Z)-O(11S,12R)/a-17:0); PA(20:3(5Z,8Z,14Z)-O(11S,12R)/a-21:0); PA(20:3(5Z,8Z,14Z)-O(11S,12R)/a-25:0); PA(20:3(5Z,8Z,14Z)-O(11S,12R)/i-12:0); PA(20:3(5Z,8Z,14Z)-O(11S,12R)/i-13:0); PA(20:3(5Z,8Z,14Z)-O(11S,12R)/i-14:0); PA(20:3(5Z,8Z,14Z)-O(11S,12R)/i-15:0); PA(20:3(5Z,8Z,14Z)-O(11S,12R)/i-16:0); PA(20:3(5Z,8Z,14Z)-O(11S,12R)/i-17:0); PA(20:3(5Z,8Z,14Z)-O(11S,12R)/i-18:0); PA(20:3(5Z,8Z,14Z)-O(11S,12R)/i-19:0); PA(20:3(5Z,8Z,14Z)-O(11S,12R)/i-20:0); PA(20:3(5Z,8Z,14Z)-O(11S,12R)/i-21:0); PA(20:3(5Z,8Z,14Z)-O(11S,12R)/i-22:0); PA(20:3(5Z,8Z,14Z)-O(11S,12R)/i-24:0); PA(20:3(5Z,8Z,14Z)-O(11S,12R)/P-16:0); PA(20:3(6,8,11)-OH(5)/10:0); PA(20:3(6,8,11)-OH(5)/12:0); PA(20:3(6,8,11)-OH(5)/13:0); PA(20:3(6,8,11)-OH(5)/14:0); PA(20:3(6,8,11)-OH(5)/14:1(9Z)); PA(20:3(6,8,11)-OH(5)/15:0); PA(20:3(6,8,11)-OH(5)/16:0); PA(20:3(6,8,11)-OH(5)/16:1(9Z)); PA(20:3(6,8,11)-OH(5)/17:0); PA(20:3(6,8,11)-OH(5)/18:0); PA(20:3(6,8,11)-OH(5)/18:1(11Z)); PA(20:3(6,8,11)-OH(5)/18:1(9Z)); PA(20:3(6,8,11)-OH(5)/18:2(9Z,11Z)); PA(20:3(6,8,11)-OH(5)/18:2(9Z,12Z)); PA(20:3(6,8,11)-OH(5)/18:3(6Z,9Z,12Z)); PA(20:3(6,8,11)-OH(5)/18:3(9Z,12Z,15Z)); PA(20:3(6,8,11)-OH(5)/18:4(6Z,9Z,12Z,15Z)); PA(20:3(6,8,11)-OH(5)/19:0); PA(20:3(6,8,11)-OH(5)/19:2(10Z,13Z)); PA(20:3(6,8,11)-OH(5)/20:0); PA(20:3(6,8,11)-OH(5)/20:1(11Z)); PA(20:3(6,8,11)-OH(5)/20:2(11Z,14Z)); PA(20:3(6,8,11)-OH(5)/20:3(5Z,8Z,11Z)); PA(20:3(6,8,11)-OH(5)/20:3(8Z,11Z,14Z)); PA(20:3(6,8,11)-OH(5)/20:4(5Z,8Z,11Z,14Z)); PA(20:3(6,8,11)-OH(5)/20:4(8Z,11Z,14Z,17Z)); PA(20:3(6,8,11)-OH(5)/20:5(5Z,8Z,11Z,14Z,17Z)); PA(20:3(6,8,11)-OH(5)/21:0); PA(20:3(6,8,11)-OH(5)/22:0); PA(20:3(6,8,11)-OH(5)/22:1(13Z)); PA(20:3(6,8,11)-OH(5)/22:2(13Z,16Z)); PA(20:3(6,8,11)-OH(5)/22:4(7Z,10Z,13Z,16Z)); PA(20:3(6,8,11)-OH(5)/22:5(4Z,7Z,10Z,13Z,16Z)); PA(20:3(6,8,11)-OH(5)/22:5(7Z,10Z,13Z,16Z,19Z)); PA(20:3(6,8,11)-OH(5)/22:6(4Z,7Z,10Z,13Z,16Z,19Z)); PA(20:3(6,8,11)-OH(5)/24:0); PA(20:3(6,8,11)-OH(5)/24:1(15Z)); PA(20:3(6,8,11)-OH(5)/2:0); PA(20:3(6,8,11)-OH(5)/8:0); PA(20:3(6,8,11)-OH(5)/a-13:0); PA(20:3(6,8,11)-OH(5)/a-15:0); PA(20:3(6,8,11)-OH(5)/a-17:0); PA(20:3(6,8,11)-OH(5)/a-21:0); PA(20:3(6,8,11)-OH(5)/a-25:0); PA(20:3(6,8,11)-OH(5)/i-12:0); PA(20:3(6,8,11)-OH(5)/i-13:0); PA(20:3(6,8,11)-OH(5)/i-14:0); PA(20:3(6,8,11)-OH(5)/i-15:0); PA(20:3(6,8,11)-OH(5)/i-16:0); PA(20:3(6,8,11)-OH(5)/i-17:0); PA(20:3(6,8,11)-OH(5)/i-18:0); PA(20:3(6,8,11)-OH(5)/i-19:0); PA(20:3(6,8,11)-OH(5)/i-20:0); PA(20:3(6,8,11)-OH(5)/i-21:0); PA(20:3(6,8,11)-OH(5)/i-22:0); PA(20:3(6,8,11)-OH(5)/i-24:0); PA(20:3(6,8,11)-OH(5)/P-16:0); PA(20:3(8Z,11Z,14Z)-2OH(5,6)/10:0); PA(20:3(8Z,11Z,14Z)-2OH(5,6)/12:0); PA(20:3(8Z,11Z,14Z)-2OH(5,6)/13:0); PA(20:3(8Z,11Z,14Z)-2OH(5,6)/14:0); PA(20:3(8Z,11Z,14Z)-2OH(5,6)/14:1(9Z)); PA(20:3(8Z,11Z,14Z)-2OH(5,6)/15:0); PA(20:3(8Z,11Z,14Z)-2OH(5,6)/16:0); PA(20:3(8Z,11Z,14Z)-2OH(5,6)/16:1(9Z)); PA(20:3(8Z,11Z,14Z)-2OH(5,6)/17:0); PA(20:3(8Z,11Z,14Z)-2OH(5,6)/18:0); PA(20:3(8Z,11Z,14Z)-2OH(5,6)/18:1(11Z)); PA(20:3(8Z,11Z,14Z)-2OH(5,6)/18:1(9Z)); PA(20:3(8Z,11Z,14Z)-2OH(5,6)/18:2(9Z,11Z)); PA(20:3(8Z,11Z,14Z)-2OH(5,6)/18:2(9Z,12Z)); PA(20:3(8Z,11Z,14Z)-2OH(5,6)/18:3(6Z,9Z,12Z)); PA(20:3(8Z,11Z,14Z)-2OH(5,6)/18:3(9Z,12Z,15Z)); PA(20:3(8Z,11Z,14Z)-2OH(5,6)/18:4(6Z,9Z,12Z,15Z)); PA(20:3(8Z,11Z,14Z)-2OH(5,6)/19:0); PA(20:3(8Z,11Z,14Z)-2OH(5,6)/19:2(10Z,13Z)); PA(20:3(8Z,11Z,14Z)-2OH(5,6)/20:0); PA(20:3(8Z,11Z,14Z)-2OH(5,6)/20:1(11Z)); PA(20:3(8Z,11Z,14Z)-2OH(5,6)/20:2(11Z,14Z)); PA(20:3(8Z,11Z,14Z)-2OH(5,6)/20:3(5Z,8Z,11Z)); PA(20:3(8Z,11Z,14Z)-2OH(5,6)/20:3(8Z,11Z,14Z)); PA(20:3(8Z,11Z,14Z)-2OH(5,6)/20:4(5Z,8Z,11Z,14Z)); PA(20:3(8Z,11Z,14Z)-2OH(5,6)/20:4(8Z,11Z,14Z,17Z)); PA(20:3(8Z,11Z,14Z)-2OH(5,6)/20:5(5Z,8Z,11Z,14Z,17Z)); PA(20:3(8Z,11Z,14Z)-2OH(5,6)/21:0); PA(20:3(8Z,11Z,14Z)-2OH(5,6)/22:0); PA(20:3(8Z,11Z,14Z)-2OH(5,6)/22:1(13Z)); PA(20:3(8Z,11Z,14Z)-2OH(5,6)/22:2(13Z,16Z)); PA(20:3(8Z,11Z,14Z)-2OH(5,6)/22:4(7Z,10Z,13Z,16Z)); PA(20:3(8Z,11Z,14Z)-2OH(5,6)/22:5(4Z,7Z,10Z,13Z,16Z)); PA(20:3(8Z,11Z,14Z)-2OH(5,6)/22:5(7Z,10Z,13Z,16Z,19Z)); PA(20:3(8Z,11Z,14Z)-2OH(5,6)/22:6(4Z,7Z,10Z,13Z,16Z,19Z)); PA(20:3(8Z,11Z,14Z)-2OH(5,6)/24:0); PA(20:3(8Z,11Z,14Z)-2OH(5,6)/24:1(15Z)); PA(20:3(8Z,11Z,14Z)-2OH(5,6)/2:0); PA(20:3(8Z,11Z,14Z)-2OH(5,6)/8:0); PA(20:3(8Z,11Z,14Z)-2OH(5,6)/a-13:0); PA(20:3(8Z,11Z,14Z)-2OH(5,6)/a-15:0); PA(20:3(8Z,11Z,14Z)-2OH(5,6)/a-17:0); PA(20:3(8Z,11Z,14Z)-2OH(5,6)/a-21:0); PA(20:3(8Z,11Z,14Z)-2OH(5,6)/a-25:0); PA(20:3(8Z,11Z,14Z)-2OH(5,6)/i-12:0); PA(20:3(8Z,11Z,14Z)-2OH(5,6)/i-13:0); PA(20:3(8Z,11Z,14Z)-2OH(5,6)/i-14:0); PA(20:3(8Z,11Z,14Z)-2OH(5,6)/i-15:0); PA(20:3(8Z,11Z,14Z)-2OH(5,6)/i-16:0); PA(20:3(8Z,11Z,14Z)-2OH(5,6)/i-17:0); PA(20:3(8Z,11Z,14Z)-2OH(5,6)/i-18:0); PA(20:3(8Z,11Z,14Z)-2OH(5,6)/i-19:0); PA(20:3(8Z,11Z,14Z)-2OH(5,6)/i-20:0); PA(20:3(8Z,11Z,14Z)-2OH(5,6)/i-21:0); PA(20:3(8Z,11Z,14Z)-2OH(5,6)/i-22:0); PA(20:3(8Z,11Z,14Z)-2OH(5,6)/i-24:0); PA(20:3(8Z,11Z,14Z)-2OH(5,6)/P-16:0); PA(20:3(8Z,11Z,14Z)-O(5,6)/10:0); PA(20:3(8Z,11Z,14Z)-O(5,6)/12:0); PA(20:3(8Z,11Z,14Z)-O(5,6)/13:0); PA(20:3(8Z,11Z,14Z)-O(5,6)/14:0); PA(20:3(8Z,11Z,14Z)-O(5,6)/14:1(9Z)); PA(20:3(8Z,11Z,14Z)-O(5,6)/15:0); PA(20:3(8Z,11Z,14Z)-O(5,6)/16:0); PA(20:3(8Z,11Z,14Z)-O(5,6)/16:1(9Z)); PA(20:3(8Z,11Z,14Z)-O(5,6)/17:0); PA(20:3(8Z,11Z,14Z)-O(5,6)/18:0); PA(20:3(8Z,11Z,14Z)-O(5,6)/18:1(11Z)); PA(20:3(8Z,11Z,14Z)-O(5,6)/18:1(9Z)); PA(20:3(8Z,11Z,14Z)-O(5,6)/18:2(9Z,11Z)); PA(20:3(8Z,11Z,14Z)-O(5,6)/18:2(9Z,12Z)); PA(20:3(8Z,11Z,14Z)-O(5,6)/18:3(6Z,9Z,12Z)); PA(20:3(8Z,11Z,14Z)-O(5,6)/18:3(9Z,12Z,15Z)); PA(20:3(8Z,11Z,14Z)-O(5,6)/18:4(6Z,9Z,12Z,15Z)); PA(20:3(8Z,11Z,14Z)-O(5,6)/19:0); PA(20:3(8Z,11Z,14Z)-O(5,6)/19:2(10Z,13Z)); PA(20:3(8Z,11Z,14Z)-O(5,6)/20:0); PA(20:3(8Z,11Z,14Z)-O(5,6)/20:1(11Z)); PA(20:3(8Z,11Z,14Z)-O(5,6)/20:2(11Z,14Z)); PA(20:3(8Z,11Z,14Z)-O(5,6)/20:3(5Z,8Z,11Z)); PA(20:3(8Z,11Z,14Z)-O(5,6)/20:3(8Z,11Z,14Z)); PA(20:3(8Z,11Z,14Z)-O(5,6)/20:4(5Z,8Z,11Z,14Z)); PA(20:3(8Z,11Z,14Z)-O(5,6)/20:4(8Z,11Z,14Z,17Z)); PA(20:3(8Z,11Z,14Z)-O(5,6)/20:5(5Z,8Z,11Z,14Z,17Z)); PA(20:3(8Z,11Z,14Z)-O(5,6)/21:0); PA(20:3(8Z,11Z,14Z)-O(5,6)/22:0); PA(20:3(8Z,11Z,14Z)-O(5,6)/22:1(13Z)); PA(20:3(8Z,11Z,14Z)-O(5,6)/22:2(13Z,16Z)); PA(20:3(8Z,11Z,14Z)-O(5,6)/22:4(7Z,10Z,13Z,16Z)); PA(20:3(8Z,11Z,14Z)-O(5,6)/22:5(4Z,7Z,10Z,13Z,16Z)); PA(20:3(8Z,11Z,14Z)-O(5,6)/22:5(7Z,10Z,13Z,16Z,19Z)); PA(20:3(8Z,11Z,14Z)-O(5,6)/22:6(4Z,7Z,10Z,13Z,16Z,19Z)); PA(20:3(8Z,11Z,14Z)-O(5,6)/24:0); PA(20:3(8Z,11Z,14Z)-O(5,6)/24:1(15Z)); PA(20:3(8Z,11Z,14Z)-O(5,6)/2:0); PA(20:3(8Z,11Z,14Z)-O(5,6)/8:0); PA(20:3(8Z,11Z,14Z)-O(5,6)/a-13:0); PA(20:3(8Z,11Z,14Z)-O(5,6)/a-15:0); PA(20:3(8Z,11Z,14Z)-O(5,6)/a-17:0); PA(20:3(8Z,11Z,14Z)-O(5,6)/a-21:0); PA(20:3(8Z,11Z,14Z)-O(5,6)/a-25:0); PA(20:3(8Z,11Z,14Z)-O(5,6)/i-12:0); PA(20:3(8Z,11Z,14Z)-O(5,6)/i-13:0); PA(20:3(8Z,11Z,14Z)-O(5,6)/i-14:0); PA(20:3(8Z,11Z,14Z)-O(5,6)/i-15:0); PA(20:3(8Z,11Z,14Z)-O(5,6)/i-16:0); PA(20:3(8Z,11Z,14Z)-O(5,6)/i-17:0); PA(20:3(8Z,11Z,14Z)-O(5,6)/i-18:0); PA(20:3(8Z,11Z,14Z)-O(5,6)/i-19:0); PA(20:3(8Z,11Z,14Z)-O(5,6)/i-20:0); PA(20:3(8Z,11Z,14Z)-O(5,6)/i-21:0); PA(20:3(8Z,11Z,14Z)-O(5,6)/i-22:0); PA(20:3(8Z,11Z,14Z)-O(5,6)/i-24:0); PA(20:3(8Z,11Z,14Z)-O(5,6)/P-16:0); PA(20:3(8Z,11Z,14Z)/14:0); PA(20:3(8Z,11Z,14Z)/14:1(9Z)); PA(20:3(8Z,11Z,14Z)/15:0); PA(20:3(8Z,11Z,14Z)/16:0); PA(20:3(8Z,11Z,14Z)/16:1(9Z)); PA(20:3(8Z,11Z,14Z)/18:0); PA(20:3(8Z,11Z,14Z)/18:1(11Z)); PA(20:3(8Z,11Z,14Z)/18:1(12Z)-2OH(9,10)); PA(20:3(8Z,11Z,14Z)/18:1(12Z)-O(9S,10R)); PA(20:3(8Z,11Z,14Z)/18:1(9Z)); PA(20:3(8Z,11Z,14Z)/18:1(9Z)-O(12,13)); PA(20:3(8Z,11Z,14Z)/18:2(10E,12Z)+=O(9)); PA(20:3(8Z,11Z,14Z)/18:2(9Z,11E)+=O(13)); PA(20:3(8Z,11Z,14Z)/18:2(9Z,12Z)); PA(20:3(8Z,11Z,14Z)/18:3(10,12,15)-OH(9)); PA(20:3(8Z,11Z,14Z)/18:3(6Z,9Z,12Z)); PA(20:3(8Z,11Z,14Z)/18:3(9,11,15)-OH(13)); PA(20:3(8Z,11Z,14Z)/18:3(9Z,12Z,15Z)); PA(20:3(8Z,11Z,14Z)/18:4(6Z,9Z,12Z,15Z)); PA(20:3(8Z,11Z,14Z)/20:0); PA(20:3(8Z,11Z,14Z)/20:1(11Z)); PA(20:3(8Z,11Z,14Z)/20:2(11Z,14Z)); PA(20:3(8Z,11Z,14Z)/20:3(5Z,11Z,14Z)-O(8,9)); PA(20:3(8Z,11Z,14Z)/20:3(5Z,8Z,11Z)); PA(20:3(8Z,11Z,14Z)/20:3(5Z,8Z,11Z)-O(14R,15S)); PA(20:3(8Z,11Z,14Z)/20:3(5Z,8Z,14Z)-O(11S,12R)); PA(20:3(8Z,11Z,14Z)/20:3(6,8,11)-OH(5)); PA(20:3(8Z,11Z,14Z)/20:3(8Z,11Z,14Z)); PA(20:3(8Z,11Z,14Z)/20:3(8Z,11Z,14Z)-2OH(5,6)); PA(20:3(8Z,11Z,14Z)/20:3(8Z,11Z,14Z)-O(5,6)); PA(20:3(8Z,11Z,14Z)/20:4(5E,8Z,12Z,14Z)-OH(11R)); PA(20:3(8Z,11Z,14Z)/20:4(5Z,7E,11Z,14Z)-OH(9)); PA(20:3(8Z,11Z,14Z)/20:4(5Z,8Z,10E,14Z)-OH(12S)); PA(20:3(8Z,11Z,14Z)/20:4(5Z,8Z,11Z,13E)+=O(15)); PA(20:3(8Z,11Z,14Z)/20:4(5Z,8Z,11Z,13E)-OH(15S)); PA(20:3(8Z,11Z,14Z)/20:4(5Z,8Z,11Z,14Z)); PA(20:3(8Z,11Z,14Z)/20:4(5Z,8Z,11Z,14Z)-OH(16R)); PA(20:3(8Z,11Z,14Z)/20:4(5Z,8Z,11Z,14Z)-OH(17)); PA(20:3(8Z,11Z,14Z)/20:4(5Z,8Z,11Z,14Z)-OH(18R)); PA(20:3(8Z,11Z,14Z)/20:4(5Z,8Z,11Z,14Z)-OH(19S)); PA(20:3(8Z,11Z,14Z)/20:4(5Z,8Z,11Z,14Z)-OH(20)); PA(20:3(8Z,11Z,14Z)/20:4(6E,8Z,11Z,13E)-2OH(5S,15S)); PA(20:3(8Z,11Z,14Z)/20:4(6E,8Z,11Z,14Z)+=O(5)); PA(20:3(8Z,11Z,14Z)/20:4(6E,8Z,11Z,14Z)-OH(5S)); PA(20:3(8Z,11Z,14Z)/20:4(6Z,8E,10E,14Z)-2OH(5S,12R)); PA(20:3(8Z,11Z,14Z)/20:4(7E,9E,11Z,13E)-3OH(5S,6R,15S)); PA(20:3(8Z,11Z,14Z)/20:4(8Z,11Z,14Z,17Z)); PA(20:3(8Z,11Z,14Z)/20:4(8Z,11Z,14Z,17Z)-2OH(5S,6R)); PA(20:3(8Z,11Z,14Z)/20:5(5Z,8Z,10E,14Z,17Z)-OH(12)); PA(20:3(8Z,11Z,14Z)/20:5(5Z,8Z,11Z,14Z,16E)-OH(18)); PA(20:3(8Z,11Z,14Z)/20:5(5Z,8Z,11Z,14Z,16E)-OH(18R)); PA(20:3(8Z,11Z,14Z)/20:5(5Z,8Z,11Z,14Z,17Z)); PA(20:3(8Z,11Z,14Z)/20:5(6E,8Z,11Z,14Z,17Z)-OH(5)); PA(20:3(8Z,11Z,14Z)/20:5(7Z,9Z,11E,13E,17Z)-3OH(5,6,15)); PA(20:3(8Z,11Z,14Z)/22:0); PA(20:3(8Z,11Z,14Z)/22:1(13Z)); PA(20:3(8Z,11Z,14Z)/22:2(13Z,16Z)); PA(20:3(8Z,11Z,14Z)/22:4(7Z,10Z,13Z,16Z)); PA(20:3(8Z,11Z,14Z)/22:5(4Z,7Z,10Z,13Z,16Z)); PA(20:3(8Z,11Z,14Z)/22:5(4Z,7Z,10Z,13Z,19Z)-O(16,17)); PA(20:3(8Z,11Z,14Z)/22:5(7Z,10Z,13Z,16Z,19Z)); PA(20:3(8Z,11Z,14Z)/22:6(4Z,7Z,10Z,12E,16Z,19Z)-OH(14)); PA(20:3(8Z,11Z,14Z)/22:6(4Z,7Z,10Z,13E,15E,19Z)-OH(17)); PA(20:3(8Z,11Z,14Z)/22:6(4Z,7Z,10Z,13Z,16Z,19Z)); PA(20:3(8Z,11Z,14Z)/22:6(4Z,7Z,11E,13Z,15E,19Z)-2OH(10S,17)); PA(20:3(8Z,11Z,14Z)/22:6(4Z,8Z,10Z,13Z,16Z,19Z)-OH(7)); PA(20:3(8Z,11Z,14Z)/22:6(5Z,7Z,10Z,13Z,16Z,19Z)-OH(4)); PA(20:3(8Z,11Z,14Z)/22:6(5Z,8E,10Z,13Z,15E,19Z)-2OH(7S, 17S)); PA(20:3(8Z,11Z,14Z)/24:0); PA(20:3(8Z,11Z,14Z)/24:1(15Z)); PA(20:3(8Z,11Z,14Z)/5-iso PGF2VI); PA(20:3(8Z,11Z,14Z)/6 keto-PGF1alpha); PA(20:3(8Z,11Z,14Z)/LTE4); PA(20:3(8Z,11Z,14Z)/PGD1); PA(20:3(8Z,11Z,14Z)/PGD2); PA(20:3(8Z,11Z,14Z)/PGE1); PA(20:3(8Z,11Z,14Z)/PGE2); PA(20:3(8Z,11Z,14Z)/PGF1alpha); PA(20:3(8Z,11Z,14Z)/PGF2alpha); PA(20:3(8Z,11Z,14Z)/PGJ2); PA(20:3(8Z,11Z,14Z)/TXB2); PA(20:4(5E,8Z,12Z,14Z)-OH(11R)/10:0); PA(20:4(5E,8Z,12Z,14Z)-OH(11R)/12:0); PA(20:4(5E,8Z,12Z,14Z)-OH(11R)/13:0); PA(20:4(5E,8Z,12Z,14Z)-OH(11R)/14:0); PA(20:4(5E,8Z,12Z,14Z)-OH(11R)/14:1(9Z)); PA(20:4(5E,8Z,12Z,14Z)-OH(11R)/15:0); PA(20:4(5E,8Z,12Z,14Z)-OH(11R)/16:0); PA(20:4(5E,8Z,12Z,14Z)-OH(11R)/16:1(9Z)); PA(20:4(5E,8Z,12Z,14Z)-OH(11R)/17:0); PA(20:4(5E,8Z,12Z,14Z)-OH(11R)/18:0); PA(20:4(5E,8Z,12Z,14Z)-OH(11R)/18:1(11Z)); PA(20:4(5E,8Z,12Z,14Z)-OH(11R)/18:1(9Z)); PA(20:4(5E,8Z,12Z,14Z)-OH(11R)/18:2(9Z,11Z)); PA(20:4(5E,8Z,12Z,14Z)-OH(11R)/18:2(9Z,12Z)); PA(20:4(5E,8Z,12Z,14Z)-OH(11R)/18:3(6Z,9Z,12Z)); PA(20:4(5E,8Z,12Z,14Z)-OH(11R)/18:3(9Z,12Z,15Z)); PA(20:4(5E,8Z,12Z,14Z)-OH(11R)/18:4(6Z,9Z,12Z,15Z)); PA(20:4(5E,8Z,12Z,14Z)-OH(11R)/19:0); PA(20:4(5E,8Z,12Z,14Z)-OH(11R)/19:2(10Z,13Z)); PA(20:4(5E,8Z,12Z,14Z)-OH(11R)/20:0); PA(20:4(5E,8Z,12Z,14Z)-OH(11R)/20:1(11Z)); PA(20:4(5E,8Z,12Z,14Z)-OH(11R)/20:2(11Z,14Z)); PA(20:4(5E,8Z,12Z,14Z)-OH(11R)/20:3(5Z,8Z,11Z)); PA(20:4(5E,8Z,12Z,14Z)-OH(11R)/20:3(8Z,11Z,14Z)); PA(20:4(5E,8Z,12Z,14Z)-OH(11R)/20:4(5Z,8Z,11Z,14Z)); PA(20:4(5E,8Z,12Z,14Z)-OH(11R)/20:4(8Z,11Z,14Z,17Z)); PA(20:4(5E,8Z,12Z,14Z)-OH(11R)/20:5(5Z,8Z,11Z,14Z,17Z)); PA(20:4(5E,8Z,12Z,14Z)-OH(11R)/21:0); PA(20:4(5E,8Z,12Z,14Z)-OH(11R)/22:0); PA(20:4(5E,8Z,12Z,14Z)-OH(11R)/22:1(13Z)); PA(20:4(5E,8Z,12Z,14Z)-OH(11R)/22:2(13Z,16Z)); PA(20:4(5E,8Z,12Z,14Z)-OH(11R)/22:4(7Z,10Z,13Z,16Z)); PA(20:4(5E,8Z,12Z,14Z)-OH(11R)/22:5(4Z,7Z,10Z,13Z,16Z)); PA(20:4(5E,8Z,12Z,14Z)-OH(11R)/22:5(7Z,10Z,13Z,16Z,19Z)); PA(20:4(5E,8Z,12Z,14Z)-OH(11R)/22:6(4Z,7Z,10Z,13Z,16Z,19Z)); PA(20:4(5E,8Z,12Z,14Z)-OH(11R)/24:0); PA(20:4(5E,8Z,12Z,14Z)-OH(11R)/24:1(15Z)); PA(20:4(5E,8Z,12Z,14Z)-OH(11R)/2:0); PA(20:4(5E,8Z,12Z,14Z)-OH(11R)/8:0); PA(20:4(5E,8Z,12Z,14Z)-OH(11R)/a-13:0); PA(20:4(5E,8Z,12Z,14Z)-OH(11R)/a-15:0); PA(20:4(5E,8Z,12Z,14Z)-OH(11R)/a-17:0); PA(20:4(5E,8Z,12Z,14Z)-OH(11R)/a-21:0); PA(20:4(5E,8Z,12Z,14Z)-OH(11R)/a-25:0); PA(20:4(5E,8Z,12Z,14Z)-OH(11R)/i-12:0); PA(20:4(5E,8Z,12Z,14Z)-OH(11R)/i-13:0); PA(20:4(5E,8Z,12Z,14Z)-OH(11R)/i-14:0); PA(20:4(5E,8Z,12Z,14Z)-OH(11R)/i-15:0); PA(20:4(5E,8Z,12Z,14Z)-OH(11R)/i-16:0); PA(20:4(5E,8Z,12Z,14Z)-OH(11R)/i-17:0); PA(20:4(5E,8Z,12Z,14Z)-OH(11R)/i-18:0); PA(20:4(5E,8Z,12Z,14Z)-OH(11R)/i-19:0); PA(20:4(5E,8Z,12Z,14Z)-OH(11R)/i-20:0); PA(20:4(5E,8Z,12Z,14Z)-OH(11R)/i-21:0); PA(20:4(5E,8Z,12Z,14Z)-OH(11R)/i-22:0); PA(20:4(5E,8Z,12Z,14Z)-OH(11R)/i-24:0); PA(20:4(5E,8Z,12Z,14Z)-OH(11R)/P-16:0); PA(20:4(5Z,7E,11Z,14Z)-OH(9)/10:0); PA(20:4(5Z,7E,11Z,14Z)-OH(9)/12:0); PA(20:4(5Z,7E,11Z,14Z)-OH(9)/13:0); PA(20:4(5Z,7E,11Z,14Z)-OH(9)/14:0); PA(20:4(5Z,7E,11Z,14Z)-OH(9)/14:1(9Z)); PA(20:4(5Z,7E,11Z,14Z)-OH(9)/15:0); PA(20:4(5Z,7E,11Z,14Z)-OH(9)/16:0); PA(20:4(5Z,7E,11Z,14Z)-OH(9)/16:1(9Z)); PA(20:4(5Z,7E,11Z,14Z)-OH(9)/17:0); PA(20:4(5Z,7E,11Z,14Z)-OH(9)/18:0); PA(20:4(5Z,7E,11Z,14Z)-OH(9)/18:1(11Z)); PA(20:4(5Z,7E,11Z,14Z)-OH(9)/18:1(9Z)); PA(20:4(5Z,7E,11Z,14Z)-OH(9)/18:2(9Z,11Z)); PA(20:4(5Z,7E,11Z,14Z)-OH(9)/18:2(9Z,12Z)); PA(20:4(5Z,7E,11Z,14Z)-OH(9)/18:3(6Z,9Z,12Z)); PA(20:4(5Z,7E,11Z,14Z)-OH(9)/18:3(9Z,12Z,15Z)); PA(20:4(5Z,7E,11Z,14Z)-OH(9)/18:4(6Z,9Z,12Z,15Z)); PA(20:4(5Z,7E,11Z,14Z)-OH(9)/19:0); PA(20:4(5Z,7E,11Z,14Z)-OH(9)/19:2(10Z,13Z)); PA(20:4(5Z,7E,11Z,14Z)-OH(9)/20:0); PA(20:4(5Z,7E,11Z,14Z)-OH(9)/20:1(11Z)); PA(20:4(5Z,7E,11Z,14Z)-OH(9)/20:2(11Z,14Z)); PA(20:4(5Z,7E,11Z,14Z)-OH(9)/20:3(5Z,8Z,11Z)); PA(20:4(5Z,7E,11Z,14Z)-OH(9)/20:3(8Z,11Z,14Z)); PA(20:4(5Z,7E,11Z,14Z)-OH(9)/20:4(5Z,8Z,11Z,14Z)); PA(20:4(5Z,7E,11Z,14Z)-OH(9)/20:4(8Z,11Z,14Z,17Z)); PA(20:4(5Z,7E,11Z,14Z)-OH(9)/20:5(5Z,8Z,11Z,14Z,17Z)); PA(20:4(5Z,7E,11Z,14Z)-OH(9)/21:0); PA(20:4(5Z,7E,11Z,14Z)-OH(9)/22:0); PA(20:4(5Z,7E,11Z,14Z)-OH(9)/22:1(13Z)); PA(20:4(5Z,7E,11Z,14Z)-OH(9)/22:2(13Z,16Z)); PA(20:4(5Z,7E,11Z,14Z)-OH(9)/22:4(7Z,10Z,13Z,16Z)); PA(20:4(5Z,7E,11Z,14Z)-OH(9)/22:5(4Z,7Z,10Z,13Z,16Z)); PA(20:4(5Z,7E,11Z,14Z)-OH(9)/22:5(7Z,10Z,13Z,16Z,19Z)); PA(20:4(5Z,7E,11Z,14Z)-OH(9)/22:6(4Z,7Z,10Z,13Z,16Z,19Z)); PA(20:4(5Z,7E,11Z,14Z)-OH(9)/24:0); PA(20:4(5Z,7E,11Z,14Z)-OH(9)/24:1(15Z)); PA(20:4(5Z,7E,11Z,14Z)-OH(9)/2:0); PA(20:4(5Z,7E,11Z,14Z)-OH(9)/8:0); PA(20:4(5Z,7E,11Z,14Z)-OH(9)/a-13:0); PA(20:4(5Z,7E,11Z,14Z)-OH(9)/a-15:0); PA(20:4(5Z,7E,11Z,14Z)-OH(9)/a-17:0); PA(20:4(5Z,7E,11Z,14Z)-OH(9)/a-21:0); PA(20:4(5Z,7E,11Z,14Z)-OH(9)/a-25:0); PA(20:4(5Z,7E,11Z,14Z)-OH(9)/i-12:0); PA(20:4(5Z,7E,11Z,14Z)-OH(9)/i-13:0); PA(20:4(5Z,7E,11Z,14Z)-OH(9)/i-14:0); PA(20:4(5Z,7E,11Z,14Z)-OH(9)/i-15:0); PA(20:4(5Z,7E,11Z,14Z)-OH(9)/i-16:0); PA(20:4(5Z,7E,11Z,14Z)-OH(9)/i-17:0); PA(20:4(5Z,7E,11Z,14Z)-OH(9)/i-18:0); PA(20:4(5Z,7E,11Z,14Z)-OH(9)/i-19:0); PA(20:4(5Z,7E,11Z,14Z)-OH(9)/i-20:0); PA(20:4(5Z,7E,11Z,14Z)-OH(9)/i-21:0); PA(20:4(5Z,7E,11Z,14Z)-OH(9)/i-22:0); PA(20:4(5Z,7E,11Z,14Z)-OH(9)/i-24:0); PA(20:4(5Z,7E,11Z,14Z)-OH(9)/P-16:0); PA(20:4(5Z,8Z,10E,14Z)-OH(12S)/10:0); PA(20:4(5Z,8Z,10E,14Z)-OH(12S)/12:0); PA(20:4(5Z,8Z,10E,14Z)-OH(12S)/13:0); PA(20:4(5Z,8Z,10E,14Z)-OH(12S)/14:0); PA(20:4(5Z,8Z,10E,14Z)-OH(12S)/14:1(9Z)); PA(20:4(5Z,8Z,10E,14Z)-OH(12S)/15:0); PA(20:4(5Z,8Z,10E,14Z)-OH(12S)/16:0); PA(20:4(5Z,8Z,10E,14Z)-OH(12S)/16:1(9Z)); PA(20:4(5Z,8Z,10E,14Z)-OH(12S)/17:0); PA(20:4(5Z,8Z,10E,14Z)-OH(12S)/18:0); PA(20:4(5Z,8Z,10E,14Z)-OH(12S)/18:1(11Z)); PA(20:4(5Z,8Z,10E,14Z)-OH(12S)/18:1(9Z)); PA(20:4(5Z,8Z,10E,14Z)-OH(12S)/18:2(9Z,11Z)); PA(20:4(5Z,8Z,10E,14Z)-OH(12S)/18:2(9Z,12Z)); PA(20:4(5Z,8Z,10E,14Z)-OH(12S)/18:3(6Z,9Z,12Z)); PA(20:4(5Z,8Z,10E,14Z)-OH(12S)/18:3(9Z,12Z,15Z)); PA(20:4(5Z,8Z,10E,14Z)-OH(12S)/18:4(6Z,9Z,12Z,15Z)); PA(20:4(5Z,8Z,10E,14Z)-OH(12S)/19:0); PA(20:4(5Z,8Z,10E,14Z)-OH(12S)/19:2(10Z,13Z)); PA(20:4(5Z,8Z,10E,14Z)-OH(12S)/20:0); PA(20:4(5Z,8Z,10E,14Z)-OH(12S)/20:1(11Z)); PA(20:4(5Z,8Z,10E,14Z)-OH(12S)/20:2(11Z,14Z))

Protein: Phosphatidate cytidylyltransferase 2 (gene CDS2, UniProt O95674, HMDBP00746, locus 20p13); also called CDP-DAG synthase 2, CDP-DG synthase 2, CDP-diacylglycerol synthase 2, CDP-diglyceride pyrophosphorylase 2, CDP-diglyceride synthase 2, CDS 2, CTP:phosphatidate cytidylyltransferase 2 (part 6 of 91)